Path2Models BMID000000140533: Styrene degradation
Organism: Pyrococcus sp. (strain NA2)
2 reactions and 1 gene.
The model assigns no subsystems; reactions are grouped by the KEGG pathway of their KEGG reaction, so a group may be only a fragment of its pathway. Arrows are two-way because the pipeline did not curate directions.

- H(+) + H2O + 2-phenylacetamide <=> H(+) + NH4(+) + phenylacetate in the intracellular. 2-phenylacetamide amidohydrolase (EC 3.5.1.4), encoded by PNA2_RS07600 [PNA2_1504]. KEGG R02540.
- H2O + acrylamide <=> acrylate + NH4(+) in the intracellular. R05551 (EC 3.5.1.4, 3.5.1.49), encoded by PNA2_RS07600 [PNA2_1504]. KEGG R05551.